Thiamine metabolism in Lactiplantibacillus plantarum
Subsystem of Lactobacillus plantarum strain NRCC1 (Tjmoutinho/Lactobacillus), a genome-scale metabolic model of Lactiplantibacillus plantarum. It holds 8 reactions and 7 genes.
The model file names no subsystems; reactions are grouped by the subsystem or pathway that their identifiers have in BiGG, VMH, KEGG or MetaCyc, so a group may be only a fragment of its pathway.

- ATP + Thiamin <-> AMP + TPP + H+ in the cytosol. ATP:thiamine diphosphotransferase (EC 2.7.6.2), encoded by 1590_._263_._peg_._1308.
- ATP + H+ + Thiamine phosphate <-> ADP + TPP in the cytosol. ATP:thiamin-phosphate phosphotransferase (EC 2.7.4.16), encoded by 1590_._263_._peg_._1406.
- H2O + Thiamin -> H+ + Toxopyrimidine + 4-Methyl-5--2-hydroxyethyl-thiazole in the cytosol. Thiamin hydrolase (EC 3.5.99.2), encoded by 1590_._263_._peg_._197.
- ATP + Toxopyrimidine <-> ADP + H+ + 4-Amino-5-phosphomethyl-2-methylpyrimidine in the cytosol. ATP:4-amino-5-hydroxymethyl-2-methylpyrimidine 5-phosphotransferase (EC 2.7.1.49), encoded by 1590_._263_._peg_._95.
- ATP + H+ + 4-Amino-5-phosphomethyl-2-methylpyrimidine <-> ADP + 4-Amino-2-methyl-5-diphosphomethylpyrimidine in the cytosol. ATP:4-amino-2-methyl-5-phosphomethylpyrimidine phosphotransferase (EC 2.7.4.7), encoded by 1590_._263_._peg_._95.
- 4-Methyl-5--2-phosphoethyl-thiazole + 4-Amino-2-methyl-5-diphosphomethylpyrimidine <-> PPi + Thiamine phosphate in the cytosol. 2-methyl-4-amino-5-hydroxymethylpyrimidine-diphosphate:4-methyl-5-(2-phosphoethyl)-thiazole 2-methyl-4-aminopyridine-5-methenyltransferase (EC 2.5.1.3), encoded by 1590_._263_._peg_._96.
- ATP + 4-Methyl-5--2-hydroxyethyl-thiazole <-> ADP + H+ + 4-Methyl-5--2-phosphoethyl-thiazole in the cytosol. ATP:4-methyl-5-(2-hydroxyethyl)-thiazole 2-phosphotransferase (EC 2.7.1.50), encoded by 1590_._263_._peg_._94.
- Pyruvate + H+ + Glyceraldehyde3-phosphate -> CO2 + 1-deoxy-D-xylulose5-phosphate in the cytosol. 1-Deoxy-D-xylulose-5-phosphate pyruvate-lyase (carboxylating) (EC 2.2.1.7), encoded by 1590_._263_._peg_._2116.